Pathway: Exopolysaccharide biosynthesis - Aliivibrio fischeri ES114
KEGG pathway vfi00543
Organism: Aliivibrio fischeri ES114 (Prokaryotes > Bacteria > other Gammaproteobacteria > Aliivibrio)
Genes are placed on KEGG's reference pathway by orthology. The organism may not use every step.
Class: Metabolism > Glycan biosynthesis and metabolism

Extracellular polysaccharides or exopolysaccharides (EPS) are diverse macromolecules synthesized by microorganisms and secreted into the surrounding environment. Major parts of biofilms for bacterial communities are formed by exopolysaccharides, such as colonic acid, alginate, Psl polysaccharide, poly-N-acetyl-glucosamine and vibrio polysaccharide. Other examples of EPSs include amylovoran and stewartan in plant-pathogenic bacteria, as well as industrially used xanthan.

Genes
* rfe (VF_0180): UDP-GlcNAc:undecaprenylphosphate GlcNAc-1-phosphate transferase [K02851; EC 2.7.8.33, 2.7.8.35]
* cysE (VF_2347): serine acetyltransferase [K00640; EC 2.3.1.30]
